A KEGG organism pathway
Organism: Porphyromonas sp. oral taxon 275 (Prokaryotes > Bacteria > Bacteroidota > Porphyromonas) (part 4 of 4)
Genes are placed on KEGG's reference pathway by orthology. The organism may not use every step.

[Further reactions]
- 3-Methyl-2-oxobutanoic acid <=> [Dihydrolipoyllysine-residue (2-methylpropanoyl)transferase] S-(2-methylpropanoyl)dihydrolipoyllysine. 3-Methyl-2-oxobutanoic acid + Enzyme N6-(lipoyl)lysine <=> [Dihydrolipoyllysine-residue (2-methylpropanoyl)transferase] S-(2-methylpropanoyl)dihydrolipoyllysine + CO2 (R01701, EC 1.2.4.4). Catalysed by 2-oxoisovalerate dehydrogenase E1 component: J4862_04180.
- 2-Oxobutanoate <=> 2-(alpha-Hydroxypropyl)thiamine diphosphate. 2-Oxobutanoate + Thiamin diphosphate <=> 2-(alpha-Hydroxypropyl)thiamine diphosphate + CO2 (R10996, EC 1.2.4.4). Catalysed by 2-oxoisovalerate dehydrogenase E1 component: J4862_04180.
- 2-(alpha-Hydroxypropyl)thiamine diphosphate <=> Enzyme N6-(S-propyldihydrolipoyl)lysine. 2-(alpha-Hydroxypropyl)thiamine diphosphate + Enzyme N6-(lipoyl)lysine <=> Enzyme N6-(S-propyldihydrolipoyl)lysine + Thiamin diphosphate (R10997, EC 1.2.4.4). Catalysed by 2-oxoisovalerate dehydrogenase E1 component: J4862_04180.
- (S)-3-Methyl-2-oxopentanoic acid <=> [Dihydrolipoyllysine-residue (2-methylpropanoyl)transferase] S-(2-methylbutanoyl)dihydrolipoyllysine. (S)-3-Methyl-2-oxopentanoic acid + Enzyme N6-(lipoyl)lysine <=> [Dihydrolipoyllysine-residue (2-methylpropanoyl)transferase] S-(2-methylbutanoyl)dihydrolipoyllysine + CO2 (R04225, EC 1.2.4.4). Catalysed by 2-oxoisovalerate dehydrogenase E1 component: J4862_04180.
- D-Fructose <=> D-Fructose 6-phosphate. ATP + D-Fructose <=> ADP + D-Fructose 6-phosphate (R00760, EC 2.7.1.4). Catalysed by fructokinase: J4862_06565.
- D-Fructose 1-phosphate <=> Glycerone phosphate. D-Fructose 1-phosphate <=> Glycerone phosphate + D-Glyceraldehyde (R02568, EC 4.1.2.13). Catalysed by fructose-bisphosphate aldolase, class II: J4862_03790.
- alpha-D-Glucose <=> beta-D-Glucose (R01602, EC 5.1.3.3). Catalysed by aldose 1-epimerase: J4862_04000.
- beta-D-Glucose <=> beta-D-Glucose 6-phosphate. ATP + beta-D-Glucose <=> ADP + beta-D-Glucose 6-phosphate (R01600, EC 2.7.1.2). Catalysed by glucokinase: J4862_00110.
- alpha-D-Glucose <=> Dextrin. Dextrin + H2O <=> D-Glucose + Dextrin (R01791, EC 3.2.1.3). Catalysed by glucan 1,4-alpha-glucosidase: J4862_05860.
- CTP <=> CMP. CTP + H2O <=> CMP + Diphosphate (R00515, EC 3.6.1.-). Catalysed by nucleoside triphosphate pyrophosphatase: maf (J4862_06380).
- CMP <=> Cytidine. CMP + H2O <=> Cytidine + Orthophosphate (R00511, EC 3.1.3.5). Catalysed by 5'/3'-nucleotidase: surE.
- Cytidine <=> Uridine. Cytidine + H2O <=> Uridine + Ammonia (R01878, EC 3.5.4.5). Catalysed by cytidine deaminase: cdd (J4862_03740).
- CMP <=> Cytidine. ATP + Cytidine <=> ADP + CMP (R00513, EC 2.7.1.48). Catalysed by uridine kinase: udk (J4862_02755).
- CMP <=> Cytidine. UTP + Cytidine <=> UDP + CMP (R00516). Catalysed by uridine kinase: udk.
- CMP <=> Cytidine. GTP + Cytidine <=> GDP + CMP (R00517, EC 2.7.1.48). Catalysed by uridine kinase: udk.
- CMP <=> Cytidine. dATP + Cytidine <=> dADP + CMP (R01548). Catalysed by uridine kinase: udk.
- CMP <=> Cytidine. dGTP + Cytidine <=> dGDP + CMP (R02091). Catalysed by uridine kinase: udk.
- CMP <=> Cytidine. dCTP + Cytidine <=> dCDP + CMP (R02371). Catalysed by uridine kinase: udk.
- CMP <=> Cytidine. dUTP + Cytidine <=> dUDP + CMP (R02372). Catalysed by uridine kinase: udk.
- CDP <=> CMP. ATP + CMP <=> ADP + CDP (R00512, EC 2.7.4.25). Catalysed by CMP/dCMP kinase: J4862_04420.
- dUMP <=> dCMP. dCMP + H2O <=> dUMP + Ammonia (R01663, EC 3.5.4.12). Catalysed by dCMP deaminase: J4862_04160.
- Glutaconyl-1-CoA <=> Crotonoyl-CoA. Glutaconyl-1-CoA <=> Crotonoyl-CoA + CO2 (R03028, EC 1.3.8.6, 7.2.4.5). Catalysed by carboxybiotin decarboxylase: J4862_05315.
- L-Serine <=> 5,10-Methylenetetrahydromethanopterin. L-Serine + 5,6,7,8-Tetrahydromethanopterin <=> 5,10-Methylenetetrahydromethanopterin + Glycine + H2O (R09099, EC 2.1.2.1). Catalysed by glycine hydroxymethyltransferase: J4862_03445.
- N-Acetyl-D-glucosamine <=> N-Acetyl-D-mannosamine (R01207, EC 5.1.3.8). Catalysed by N-acylglucosamine 2-epimerase: J4862_06490.
- Chitobiose <=> N-Acetyl-D-glucosamine. Chitobiose + H2O <=> 2 N-Acetyl-D-glucosamine (R00022, EC 3.2.1.52). Catalysed by hexosaminidase: J4862_01035, J4862_03440.
- alpha-D-Ribose 1-phosphate <=> D-Ribose 5-phosphate (R01057, EC 5.4.2.2). Catalysed by phosphoglucomutase: J4862_03615.
- UMP <=> UTP. UTP + H2O <=> UMP + Diphosphate (R00662, EC 3.6.1.-). Catalysed by nucleoside triphosphate pyrophosphatase: maf.
- UMP <=> Uridine. UMP + H2O <=> Uridine + Orthophosphate (R00963, EC 3.1.3.5). Catalysed by 5'/3'-nucleotidase: surE.
- UMP <=> Uracil. UMP + Diphosphate <=> Uracil + 5-Phospho-alpha-D-ribose 1-diphosphate (R00966, EC 2.4.2.9). Catalysed by uracil phosphoribosyltransferase: upp (J4862_02940).
- UMP <=> Uridine. UTP + Uridine <=> UDP + UMP (R00967). Catalysed by uridine kinase: udk.
- UMP <=> Uridine. GTP + Uridine <=> GDP + UMP (R00968, EC 2.7.1.48). Catalysed by uridine kinase: udk.
- UMP <=> Uridine. ITP + Uridine <=> IDP + UMP (R00970). Catalysed by uridine kinase: udk.
- UMP <=> Uridine. dGTP + Uridine <=> dGDP + UMP (R01880). Catalysed by uridine kinase: udk.
- UMP <=> Uridine. dTTP + Uridine <=> dTDP + UMP (R02097). Catalysed by uridine kinase: udk.
- UMP <=> Uridine. dCTP + Uridine <=> dCDP + UMP (R02327). Catalysed by uridine kinase: udk.
- UMP <=> Uridine. dUTP + Uridine <=> dUDP + UMP (R02332). Catalysed by uridine kinase: udk.
- Thiamin diphosphate <=> Thiamin monophosphate. Thiamin diphosphate + H2O <=> Thiamin monophosphate + Orthophosphate (R00615, EC 3.6.1.-). Catalysed by ribosome biogenesis GTPase / thiamine phosphate phosphatase: rsgA.
- Thiamin diphosphate <=> Thiamin triphosphate. Thiamin diphosphate + ADP <=> Thiamin triphosphate + AMP (R11319, EC 2.7.4.3). Catalysed by adenylate kinase: J4862_07315.
- 2-Polyprenyl-6-methoxy-1,4-benzoquinone <=> 2-Polyprenyl-3-methyl-6-methoxy-1,4-benzoquinone. 2-Polyprenyl-6-methoxy-1,4-benzoquinone + S-Adenosyl-L-methionine <=> 2-Polyprenyl-3-methyl-6-methoxy-1,4-benzoquinone + S-Adenosyl-L-homocysteine (R08774). Catalysed by demethylmenaquinone methyltransferase / 2-methoxy-6-polyprenyl-1,4-benzoquinol methylase: ubiE.
- Links Ubiquinol and Ubiquinone. 2 Ubiquinol + Oxygen + 4 H+ <=> 2 Ubiquinone + 2 H2O + 4 H+ (R11325, EC 7.1.1.7). Catalysed by cytochrome bd ubiquinol oxidase subunit I: J4862_03105; cytochrome bd ubiquinol oxidase subunit II: J4862_03100.
- meso-2,6-Diaminoheptanedioate <=> UDP-N-acetylmuramoyl-L-alanyl-gamma-D-glutamyl-meso-2,6-diaminopimelate. ATP + UDP-N-acetylmuramoyl-L-alanyl-D-glutamate + meso-2,6-Diaminoheptanedioate <=> ADP + Orthophosphate + UDP-N-acetylmuramoyl-L-alanyl-gamma-D-glutamyl-meso-2,6-diaminopimelate (R02788, EC 6.3.2.13). Catalysed by UDP-N-acetylmuramoyl-L-alanyl-D-glutamate--2,6-diaminopimelate ligase: J4862_05485.
- UDP-N-acetylmuramoyl-L-alanyl-gamma-D-glutamyl-meso-2,6-diaminopimelate <=> UDP-N-acetylmuramoyl-L-alanyl-D-glutamyl-6-carboxy-L-lysyl-D-alanyl-D-alanine. ATP + UDP-N-acetylmuramoyl-L-alanyl-gamma-D-glutamyl-meso-2,6-diaminopimelate + D-Alanyl-D-alanine <=> ADP + Orthophosphate + UDP-N-acetylmuramoyl-L-alanyl-D-glutamyl-6-carboxy-L-lysyl-D-alanyl-D-alanine (R04617, EC 6.3.2.10). Catalysed by Alr-MurF fusion protein: J4862_01200; UDP-N-acetylmuramoyl-tripeptide--D-alanyl-D-alanine ligase: J4862_01425.
- UDP-N-acetylmuramoyl-L-alanyl-D-glutamyl-6-carboxy-L-lysyl-D-alanyl-D-alanine <=> Undecaprenyl-diphospho-N-acetylmuramoyl-L-alanyl-D-glutamyl-meso-2,6-diaminopimeloyl-D-alanyl-D-alanine. UDP-N-acetylmuramoyl-L-alanyl-D-glutamyl-6-carboxy-L-lysyl-D-alanyl-D-alanine + di-trans,poly-cis-Undecaprenyl phosphate <=> UMP + Undecaprenyl-diphospho-N-acetylmuramoyl-L-alanyl-D-glutamyl-meso-2,6-diaminopimeloyl-D-alanyl-D-alanine (R05630, EC 2.7.8.13). Catalysed by phospho-N-acetylmuramoyl-pentapeptide-transferase: J4862_05490.
- Undecaprenyl-diphospho-N-acetylmuramoyl-L-alanyl-D-glutamyl-meso-2,6-diaminopimeloyl-D-alanyl-D-alanine <=> Undecaprenyl-diphospho-N-acetylmuramoyl-(N-acetylglucosamine)-L-alanyl-D-glutamyl-meso-2,6-diaminopimeloyl-D-alanyl-D-alanine. Undecaprenyl-diphospho-N-acetylmuramoyl-L-alanyl-D-glutamyl-meso-2,6-diaminopimeloyl-D-alanyl-D-alanine + UDP-N-acetyl-alpha-D-glucosamine <=> Undecaprenyl-diphospho-N-acetylmuramoyl-(N-acetylglucosamine)-L-alanyl-D-glutamyl-meso-2,6-diaminopimeloyl-D-alanyl-D-alanine + UDP (R05032, EC 2.4.1.227). Catalysed by UDP-N-acetylglucosamine--N-acetylmuramyl-(pentapeptide) pyrophosphoryl-undecaprenol N-acetylglucosamine transferase: murG (J4862_06635).
- Nicotinate D-ribonucleotide <=> Nicotinate. Nicotinate D-ribonucleotide + Diphosphate + ADP + Orthophosphate <=> Nicotinate + 5-Phospho-alpha-D-ribose 1-diphosphate + ATP + H2O + H+ (R01724, EC 6.3.4.21). Catalysed by nicotinate phosphoribosyltransferase: pncB (J4862_04520).
- Nicotinate D-ribonucleotide <=> Nicotinate D-ribonucleoside. Nicotinate D-ribonucleotide + H2O <=> Nicotinate D-ribonucleoside + Orthophosphate (R03346, EC 3.1.3.5). Catalysed by 5'/3'-nucleotidase: surE.
- Nicotinate D-ribonucleoside <=> Nicotinate. Nicotinate D-ribonucleoside + Orthophosphate <=> Nicotinate + alpha-D-Ribose 1-phosphate + H+ (R02295, EC 2.4.2.1). Catalysed by purine-nucleoside phosphorylase: J4862_04165.
- dGDP <=> dGTP. dGTP + Pyruvate <=> dGDP + Phosphoenolpyruvate (R01858, EC 2.7.1.40). Catalysed by pyruvate kinase: pyk.
- dGDP <=> dGMP. ATP + dGMP <=> ADP + dGDP (R02090, EC 2.7.4.8). Catalysed by guanylate kinase: gmk.
- dCDP <=> dCMP. ATP + dCMP <=> ADP + dCDP (R01665, EC 2.7.4.25). Catalysed by CMP/dCMP kinase: J4862_04420.
- Links Enzyme N6-(lipoyl)lysine + 4-Methyl-2-oxopentanoate and [Dihydrolipoyllysine-residue (2-methylpropanoyl)transferase] S-(3-methylbutanoyl)dihydrolipoyllysine. 4-Methyl-2-oxopentanoate + Enzyme N6-(lipoyl)lysine <=> [Dihydrolipoyllysine-residue (2-methylpropanoyl)transferase] S-(3-methylbutanoyl)dihydrolipoyllysine + CO2 (R01702, EC 1.2.4.4). Catalysed by 2-oxoisovalerate dehydrogenase E1 component: J4862_04180.
- L-Alanine <=> D-Alanine (R00401, EC 5.1.1.1). Catalysed by Alr-MurF fusion protein: J4862_01200.
- Pyridoxal phosphate <=> Pyridoxamine phosphate. Pyridoxamine phosphate + H2O + Oxygen <=> Pyridoxal phosphate + Ammonia + Hydrogen peroxide (R00277, EC 1.4.3.5). Catalysed by pyridoxamine 5'-phosphate oxidase: pdxH.
- Thymidine <=> dTMP. ATP + Thymidine <=> ADP + dTMP (R01567, EC 2.7.1.21). Catalysed by thymidine kinase: J4862_02790.
- dTTP <=> dTMP. dTTP + H2O <=> dTMP + Diphosphate (R11323, EC 3.6.1.-). Catalysed by nucleoside triphosphate pyrophosphatase: maf.
- Thymidine <=> dTMP. dTMP + H2O <=> Thymidine + Orthophosphate (R01569, EC 3.1.3.5). Catalysed by 5'/3'-nucleotidase: surE.
- Starch <=> alpha-D-Glucose. Starch + H2O <=> D-Glucose + Starch (R01790, EC 3.2.1.3). Catalysed by glucan 1,4-alpha-glucosidase: J4862_05860.
- Starch <=> Dextrin. Starch <=> Dextrin + Maltose (R02112, EC 3.2.1.1). Catalysed by alpha-amylase: J4862_04440.
- Maltodextrin <=> Maltose. Maltodextrin + H2O <=> Maltose (R11262, EC 3.2.1.1). Catalysed by alpha-amylase: J4862_04440.
- S-Adenosyl-L-homocysteine <=> S-Inosyl-L-homocysteine. S-Adenosyl-L-homocysteine + H2O <=> S-Inosyl-L-homocysteine + Ammonia (R00193, EC 3.5.4.28). Catalysed by 5-methylthioadenosine/S-adenosylhomocysteine deaminase: J4862_02400.
- Tetrahydrobiopterin <=> 7,8-Dihydrobiopterin. Tetrahydrobiopterin + NADP+ <=> 7,8-Dihydrobiopterin + NADPH + H+ (R11765, EC 1.5.1.3). Catalysed by dihydrofolate reductase: J4862_05690.
- N-Acetylneuraminate <=> N-Acetyl-D-mannosamine. N-Acetylneuraminate <=> N-Acetyl-D-mannosamine + Pyruvate (R01811, EC 4.1.3.3). Catalysed by N-acetylneuraminate lyase: J4862_06485.
- 3-Dehydrosphinganine <=> Oxidized ceramide. 3-Dehydrosphinganine + Acyl-CoA <=> Oxidized ceramide + CoA (R13552, EC 2.3.1.-). Catalysed by bacterial ceramide synthase: J4862_04545.
- Propanoate <=> Propanoyl phosphate. ATP + Propanoate <=> ADP + Propanoyl phosphate (R01353, EC 2.7.2.1). Catalysed by acetate kinase: J4862_03600.
- D-Tagatose 6-phosphate <=> D-Tagatose 1,6-bisphosphate. D-Tagatose 6-phosphate + ATP <=> D-Tagatose 1,6-bisphosphate + ADP (R03236, EC 2.7.1.11). Catalysed by 6-phosphofructokinase 1: pfkA.
- D-Tagatose 6-phosphate <=> D-Tagatose 1,6-bisphosphate. CTP + D-Tagatose 6-phosphate <=> CDP + D-Tagatose 1,6-bisphosphate (R03237, EC 2.7.1.11). Catalysed by 6-phosphofructokinase 1: pfkA.
- D-Tagatose 6-phosphate <=> D-Tagatose 1,6-bisphosphate. UTP + D-Tagatose 6-phosphate <=> UDP + D-Tagatose 1,6-bisphosphate (R03238, EC 2.7.1.11). Catalysed by 6-phosphofructokinase 1: pfkA.
- D-Tagatose 6-phosphate <=> D-Tagatose 1,6-bisphosphate. ITP + D-Tagatose 6-phosphate <=> IDP + D-Tagatose 1,6-bisphosphate (R03239, EC 2.7.1.11). Catalysed by 6-phosphofructokinase 1: pfkA.
- N-Carbamoylputrescine <=> Putrescine. N-Carbamoylputrescine + H2O <=> Putrescine + CO2 + Ammonia (R01152, EC 3.5.1.53). Catalysed by N-carbamoylputrescine amidase: J4862_04535.
- Agmatine <=> N1-[(S)-3-amino-3-carboxypropyl]agmatine. N1-[(S)-3-amino-3-carboxypropyl]agmatine + NADP+ + H2O <=> Agmatine + L-Aspartate 4-semialdehyde + NADPH + H+ (R13291, EC 1.5.1.55). Catalysed by carboxyaminopropylagmatine dehydrogenase: J4862_02245.
- N1-[(S)-3-amino-3-carboxypropyl]agmatine <=> N1-(3-Aminopropyl)agmatine. N1-[(S)-3-amino-3-carboxypropyl]agmatine <=> N1-(3-Aminopropyl)agmatine + CO2 (R13284, EC 4.1.1.127). Catalysed by carboxyaminopropylagmatine decarboxylase: nspC (J4862_03720).
- Lactose <=> alpha-D-Glucose + D-Galactose. Lactose + H2O <=> alpha-D-Glucose + D-Galactose (R01678, EC 3.2.1.23). Catalysed by beta-galactosidase: J4862_06510, J4862_07160, J4862_08215.
- sn-Glycerol 3-phosphate <=> Glycerone phosphate. sn-Glycerol 3-phosphate + NAD+ <=> Glycerone phosphate + NADH + H+ (R00842, EC 1.1.1.94). Catalysed by glycerol-3-phosphate dehydrogenase (NAD(P)+): J4862_03025.
- sn-Glycerol 3-phosphate <=> Glycerone phosphate. sn-Glycerol 3-phosphate + NADP+ <=> Glycerone phosphate + NADPH + H+ (R00844, EC 1.1.1.94). Catalysed by glycerol-3-phosphate dehydrogenase (NAD(P)+): J4862_03025.
- N-Acetyl-D-glucosamine 6-phosphate <=> D-Glucosamine 6-phosphate. N-Acetyl-D-glucosamine 6-phosphate + H2O <=> D-Glucosamine 6-phosphate + Acetate (R02059, EC 3.5.1.25). Catalysed by N-acetylglucosamine-6-phosphate deacetylase: nagA (J4862_06385).
- Globotriaosylceramide <=> Globoside. H2O + Globoside <=> N-Acetyl-D-galactosamine + Globotriaosylceramide (R05963, EC 3.2.1.52). Catalysed by hexosaminidase: J4862_01035, J4862_03440.
- GM3 <=> GM2. GM2 + H2O <=> GM3 + N-Acetyl-D-galactosamine (R06004, EC 3.2.1.52). Catalysed by hexosaminidase: J4862_01035, J4862_03440.
- Cardiolipin <=> Phosphatidylglycerol. 2 Phosphatidylglycerol <=> Cardiolipin + Glycerol (R07390, EC 2.7.8.-). Catalysed by cardiolipin synthase A/B: cls (J4862_03490).
- D-Glucose 6-phosphate <=> D-Glucose. ATP + D-Glucose <=> ADP + D-Glucose 6-phosphate (R00299, EC 2.7.1.2). Catalysed by glucokinase: J4862_00110.
- D-Glucose 6-phosphate <=> D-Fructose 6-phosphate (R00771, EC 5.3.1.9). Catalysed by glucose-6-phosphate isomerase: J4862_03845.
- Lactosylceramide <=> Glucosylceramide. Lactosylceramide + H2O <=> Glucosylceramide + D-Galactose (R03355, EC 3.2.1.23). Catalysed by beta-galactosidase: J4862_06510, J4862_07160, J4862_08215.
- Lactosylceramide sulfate <=> Gangliotriaosylceramide-II3 sulfate. Gangliotriaosylceramide-II3 sulfate + H2O <=> Lactosylceramide sulfate + N-Acetyl-D-galactosamine (R12963, EC 3.2.1.52). Catalysed by hexosaminidase: J4862_01035, J4862_03440.
- Cys-Gly <=> Glycine + L-Cysteine. Cys-Gly + H2O <=> L-Cysteine + Glycine (R00899, EC 3.4.13.-). Catalysed by dipeptidase D: J4862_01015, J4862_02680.
- R-S-Cysteinylglycine <=> S-Substituted L-cysteine. R-S-Cysteinylglycine + H2O <=> S-Substituted L-cysteine + Glycine (R04951, EC 3.4.13.-). Catalysed by dipeptidase D: J4862_01015, J4862_02680.
- L-Asparagine <=> L-Aspartate. L-Asparagine + H2O <=> L-Aspartate + Ammonia (R00485, EC 3.5.1.1). Catalysed by L-asparaginase: J4862_07195.
- ITP <=> IMP. ITP + H2O <=> IMP + Diphosphate (R00720, EC 3.6.1.66). Catalysed by XTP/dITP diphosphohydrolase: rdgB.
- Ethanol <=> Acetaldehyde. Ethanol + NADP+ <=> Acetaldehyde + NADPH + H+ (R00746, EC 1.1.1.2). Catalysed by alcohol dehydrogenase (NADP+): J4862_00930.
- Dolichyl phosphate D-mannose <=> GDP-mannose + Dolichyl phosphate. GDP-mannose + Dolichyl phosphate <=> GDP + Dolichyl phosphate D-mannose (R01009, EC 2.4.1.83). Catalysed by dolichol-phosphate mannosyltransferase: J4862_04580.
- O-Acetyl-L-homoserine <=> L-Homocysteine. O-Acetyl-L-homoserine + Hydrogen sulfide <=> L-Homocysteine + Acetate (R01287, EC 2.5.1.49). Catalysed by O-acetylhomoserine (thiol)-lyase: J4862_05510.
- 2-Oxosuccinamate <=> Oxaloacetate. 2-Oxosuccinamate + H2O <=> Oxaloacetate + Ammonia (R00348, EC 3.5.1.3). Catalysed by omega-amidase: J4862_03510.
- Acyl-[acyl-carrier protein] <=> trans-2,3-Dehydroacyl-[acyl-carrier protein]. Acyl-[acyl-carrier protein] + NADP+ <=> trans-2,3-Dehydroacyl-[acyl-carrier protein] + NADPH + H+ (R01404, EC 1.3.1.10). Catalysed by enoyl-[acyl-carrier protein] reductase I: J4862_03060.
- Cob(I)alamin <=> Cobamide coenzyme. ATP + Cob(I)alamin <=> Triphosphate + Cobamide coenzyme (R01492, EC 2.5.1.17). Catalysed by cob(I)alamin adenosyltransferase: J4862_07205.
- Deoxycytidine <=> dCMP. dCMP + H2O <=> Deoxycytidine + Orthophosphate (R01664, EC 3.1.3.5). Catalysed by 5'/3'-nucleotidase: surE.
- Pyridoxal <=> Pyridoxamine. Pyridoxamine + H2O + Oxygen <=> Pyridoxal + Ammonia + Hydrogen peroxide (R01710, EC 1.4.3.5). Catalysed by pyridoxamine 5'-phosphate oxidase: pdxH.
- Pyridoxal <=> Pyridoxine. Pyridoxine + Oxygen <=> Pyridoxal + Hydrogen peroxide (R01711, EC 1.4.3.5). Catalysed by pyridoxamine 5'-phosphate oxidase: pdxH.
- (R)-S-Lactoylglutathione <=> (R)-Lactate. (R)-S-Lactoylglutathione + H2O <=> Glutathione + (R)-Lactate (R01736, EC 3.1.2.6). Catalysed by hydroxyacylglutathione hydrolase: J4862_04395.
- O-Acetyl-L-homoserine <=> L-Homocysteine. O-Acetyl-L-homoserine + Thiosulfate + Thioredoxin + H+ <=> L-Homocysteine + Sulfite + Thioredoxin disulfide + Acetate (R02026). Catalysed by O-acetylhomoserine (thiol)-lyase: J4862_05510.
- Nicotinamide-beta-riboside <=> Nicotinamide. Nicotinamide-beta-riboside + Orthophosphate <=> Nicotinamide + alpha-D-Ribose 1-phosphate (R02294, EC 2.4.2.1). Catalysed by purine-nucleoside phosphorylase: J4862_04165.
- Nicotinamide-beta-riboside <=> Nicotinamide D-ribonucleotide. Nicotinamide D-ribonucleotide + H2O <=> Nicotinamide-beta-riboside + Orthophosphate (R02323, EC 3.1.3.5). Catalysed by 5'/3'-nucleotidase: surE.
- Deoxycytidine <=> Deoxyuridine. Deoxycytidine + H2O <=> Deoxyuridine + Ammonia (R02485, EC 3.5.4.5). Catalysed by cytidine deaminase: cdd.
- Deoxyuridine <=> dUMP. ATP + Deoxyuridine <=> ADP + dUMP (R02099, EC 2.7.1.21). Catalysed by thymidine kinase: J4862_02790.
- Deoxyuridine <=> dUMP. dUMP + H2O <=> Deoxyuridine + Orthophosphate (R02102, EC 3.1.3.5). Catalysed by 5'/3'-nucleotidase: surE.
- Deoxyuridine <=> Uracil. Deoxyuridine + Orthophosphate <=> Uracil + 2-Deoxy-D-ribose 1-phosphate (R02484, EC 2.4.2.3, 2.4.2.1). Catalysed by uridine phosphorylase: J4862_01415; purine-nucleoside phosphorylase: J4862_04165.
- beta-D-Fructose 6-phosphate <=> alpha-D-Glucose 6-phosphate. alpha-D-Glucose 6-phosphate <=> beta-D-Fructose 6-phosphate (R02740, EC 5.3.1.9). Catalysed by glucose-6-phosphate isomerase: J4862_03845.
- 2-Deoxy-D-ribose 5-phosphate <=> D-Glyceraldehyde 3-phosphate. 2-Deoxy-D-ribose 5-phosphate <=> D-Glyceraldehyde 3-phosphate + Acetaldehyde (R01066, EC 4.1.2.4). Catalysed by deoxyribose-phosphate aldolase: deoC (J4862_08630).
- 3-Oxoacyl-[acyl-carrier protein] <=> (3R)-3-Hydroxyacyl-[acyl-carrier protein]. (3R)-3-Hydroxyacyl-[acyl-carrier protein] + NADP+ <=> 3-Oxoacyl-[acyl-carrier protein] + NADPH + H+ (R02767, EC 1.1.1.100). Catalysed by 3-oxoacyl-[acyl-carrier protein] reductase: fabG.
- (3R)-3-Hydroxyacyl-[acyl-carrier protein] <=> trans-2,3-Dehydroacyl-[acyl-carrier protein]. (3R)-3-Hydroxyacyl-[acyl-carrier protein] <=> trans-2,3-Dehydroacyl-[acyl-carrier protein] + H2O (R10208, EC 4.2.1.59). Catalysed by UDP-3-O-[3-hydroxymyristoyl] N-acetylglucosamine deacetylase / 3-hydroxyacyl-[acyl-carrier-protein] dehydratase: J4862_01385.
- UDP-N-acetylmuramoyl-L-alanine <=> UDP-N-acetylmuramoyl-L-alanyl-D-glutamate. ATP + UDP-N-acetylmuramoyl-L-alanine + D-Glutamate <=> ADP + Orthophosphate + UDP-N-acetylmuramoyl-L-alanyl-D-glutamate (R02783, EC 6.3.2.9). Catalysed by UDP-N-acetylmuramoylalanine--D-glutamate ligase: murD (J4862_06645).
- UDP-N-acetylmuramoyl-L-alanyl-gamma-D-glutamyl-L-lysine <=> UDPMurNAc(oyl-L-Ala-D-gamma-Glu-L-Lys-D-Ala-D-Ala). ATP + UDP-N-acetylmuramoyl-L-alanyl-gamma-D-glutamyl-L-lysine + D-Alanyl-D-alanine <=> ADP + Orthophosphate + UDPMurNAc(oyl-L-Ala-D-gamma-Glu-L-Lys-D-Ala-D-Ala) (R04573, EC 6.3.2.10). Catalysed by Alr-MurF fusion protein: J4862_01200; UDP-N-acetylmuramoyl-tripeptide--D-alanyl-D-alanine ligase: J4862_01425.
- UDPMurNAc(oyl-L-Ala-D-gamma-Glu-L-Lys-D-Ala-D-Ala) <=> MurAc(oyl-L-Ala-D-gamma-Glu-L-Lys-D-Ala-D-Ala)-diphospho-undecaprenol. UDPMurNAc(oyl-L-Ala-D-gamma-Glu-L-Lys-D-Ala-D-Ala) + di-trans,poly-cis-Undecaprenyl phosphate <=> UMP + MurAc(oyl-L-Ala-D-gamma-Glu-L-Lys-D-Ala-D-Ala)-diphospho-undecaprenol (R05629, EC 2.7.8.13). Catalysed by phospho-N-acetylmuramoyl-pentapeptide-transferase: J4862_05490.
- MurAc(oyl-L-Ala-D-gamma-Glu-L-Lys-D-Ala-D-Ala)-diphospho-undecaprenol <=> Undecaprenyl-diphospho-N-acetylmuramoyl-(N-acetylglucosamine)-L-alanyl-gamma-D-glutamyl-L-lysyl-D-alanyl-D-alanine. MurAc(oyl-L-Ala-D-gamma-Glu-L-Lys-D-Ala-D-Ala)-diphospho-undecaprenol + UDP-N-acetyl-alpha-D-glucosamine <=> Undecaprenyl-diphospho-N-acetylmuramoyl-(N-acetylglucosamine)-L-alanyl-gamma-D-glutamyl-L-lysyl-D-alanyl-D-alanine + UDP (R05662, EC 2.4.1.227). Catalysed by UDP-N-acetylglucosamine--N-acetylmuramyl-(pentapeptide) pyrophosphoryl-undecaprenol N-acetylglucosamine transferase: murG.
- XTP <=> Xanthosine 5'-phosphate. XTP + H2O <=> Xanthosine 5'-phosphate + Diphosphate (R02720, EC 3.6.1.66). Catalysed by XTP/dITP diphosphohydrolase: rdgB.
- UDP-N-acetylmuramoyl-L-alanine <=> UDP-N-acetylmuramate. ATP + UDP-N-acetylmuramate + L-Alanine <=> ADP + Orthophosphate + UDP-N-acetylmuramoyl-L-alanine (R03193, EC 6.3.2.8). Catalysed by UDP-N-acetylmuramate--alanine ligase: J4862_07080.
- 2',3'-Cyclic AMP <=> 3'-AMP. 2',3'-Cyclic AMP + H2O <=> 3'-AMP (R03537, EC 3.1.4.16). Catalysed by 2',3'-cyclic-nucleotide 2'-phosphodiesterase / 3'-nucleotidase: J4862_07030.
- 3'-AMP <=> Adenosine. 3'-AMP + H2O <=> Adenosine + Orthophosphate (R01562, EC 3.1.3.6). Catalysed by 2',3'-cyclic-nucleotide 2'-phosphodiesterase / 3'-nucleotidase: J4862_07030; 5'/3'-nucleotidase: surE.
- 2',3'-Cyclic UMP <=> 3'-UMP. 2',3'-Cyclic UMP + H2O <=> 3'-UMP (R03538, EC 3.1.4.16). Catalysed by 2',3'-cyclic-nucleotide 2'-phosphodiesterase / 3'-nucleotidase: J4862_07030.
- 3'-UMP <=> Uridine. 3'-UMP + H2O <=> Uridine + Orthophosphate (R01877, EC 3.1.3.6). Catalysed by 2',3'-cyclic-nucleotide 2'-phosphodiesterase / 3'-nucleotidase: J4862_07030; 5'/3'-nucleotidase: surE.
- Carbamate <=> Carbamoyl phosphate. ATP + Carbamate <=> ADP + Carbamoyl phosphate (R01395, EC 6.3.5.5). Catalysed by carbamoyl-phosphate synthase large subunit: carB; carbamoyl-phosphate synthase small subunit: carA.
- D-Allose 6-phosphate <=> D-Allulose 6-phosphate (R09030, EC 5.3.1.6). Catalysed by ribose 5-phosphate isomerase B: rpiB.
- L-Selenocysteine <=> L-Alanine + Hydrogen selenide. L-Selenocysteine + Reduced acceptor <=> Hydrogen selenide + L-Alanine + Acceptor (R03599, EC 4.4.1.16). Catalysed by cysteine desulfurase / selenocysteine lyase: J4862_04590.
- Glutaminyl-tRNA <=> L-Glutamine. ATP + L-Glutamine + tRNA(Gln) <=> AMP + Diphosphate + Glutaminyl-tRNA (R03652, EC 6.1.1.18). Catalysed by glutaminyl-tRNA synthetase: J4862_00310.
- 2',3'-Cyclic CMP <=> 3'-CMP. 2',3'-Cyclic CMP + H2O <=> 3'-CMP (R03929, EC 3.1.4.16). Catalysed by 2',3'-cyclic-nucleotide 2'-phosphodiesterase / 3'-nucleotidase: J4862_07030.
- 3'-CMP <=> Cytidine. 3'-CMP + H2O <=> Cytidine + Orthophosphate (R02370, EC 3.1.3.6). Catalysed by 2',3'-cyclic-nucleotide 2'-phosphodiesterase / 3'-nucleotidase: J4862_07030; 5'/3'-nucleotidase: surE.
- Globoside <=> alpha-D-Galactosyl-(1->4)-beta-D-galactosyl-(1->4)-beta-D-glucosyl-(1<->1)-ceramide. alpha-D-Galactosyl-(1->4)-beta-D-galactosyl-(1->4)-beta-D-glucosyl-(1<->1)-ceramide + N-Acetyl-D-galactosamine <=> Globoside + H2O (R04184, EC 3.2.1.52). Catalysed by hexosaminidase: J4862_01035, J4862_03440.
- N-Acetyl-D-galactosaminyl-(N-acetylneuraminyl)-D-galactosyl-D-glucosylceramide <=> GM3. N-Acetyl-D-galactosaminyl-(N-acetylneuraminyl)-D-galactosyl-D-glucosylceramide + H2O <=> GM3 + N-Acetyl-D-galactosamine (R04586, EC 3.2.1.52). Catalysed by hexosaminidase: J4862_01035, J4862_03440.
- L-Selenomethionine <=> Selenomethionyl-tRNA(Met). ATP + L-Selenomethionine + tRNA(Met) <=> AMP + Diphosphate + Selenomethionyl-tRNA(Met) (R04773, EC 6.1.1.10). Catalysed by methionyl-tRNA synthetase: metG (J4862_07025).
- GA2 <=> Lactosylceramide. GA2 + H2O <=> Lactosylceramide + N-Acetyl-D-galactosamine (R03492, EC 3.2.1.52). Catalysed by hexosaminidase: J4862_01035, J4862_03440.
- 2',3'-Cyclic GMP <=> Guanosine 3'-phosphate. 2',3'-Cyclic GMP + H2O <=> Guanosine 3'-phosphate (R05135, EC 3.1.4.16). Catalysed by 2',3'-cyclic-nucleotide 2'-phosphodiesterase / 3'-nucleotidase: J4862_07030.
- Guanosine 3'-phosphate <=> Guanosine. Guanosine 3'-phosphate + H2O <=> Guanosine + Orthophosphate (R02148, EC 3.1.3.6). Catalysed by 2',3'-cyclic-nucleotide 2'-phosphodiesterase / 3'-nucleotidase: J4862_07030; 5'/3'-nucleotidase: surE.
- Chloroacetic acid <=> Glycolate. Chloroacetic acid + H2O <=> Glycolate + Hydrochloric acid (R05287, EC 3.8.1.2). Catalysed by 2-haloacid dehalogenase: J4862_03880.
- (S)-2-Aminobutanoate <=> 2-Oxobutanoate. (S)-2-Aminobutanoate + 2-Oxoglutarate <=> 2-Oxobutanoate + L-Glutamate (R10991, EC 2.6.1.42). Catalysed by branched-chain amino acid aminotransferase: J4862_03605.
- Acyl-[acyl-carrier protein] + Malonyl-[acyl-carrier protein] <=> 3-Oxoacyl-[acyl-carrier protein] + CO2 + Acyl-carrier protein (R02768, EC 2.3.1.179). Catalysed by 3-oxoacyl-[acyl-carrier-protein] synthase II: fabF.

[Other genes on the map]
- J4862_02575: V-type ATP synthase subunit A [K02117; EC 7.1.2.2, 7.2.2.1]
- J4862_02580: V-type ATP synthase subunit B [K02118]
- J4862_02590: V-type ATP synthase subunit D [K02120]
- J4862_02565: hypothetical protein [K02121]
- J4862_02600: ATPase [K02124]
- J4862_06625: glucosamine-6-phosphate deaminase [K02564; EC 3.5.99.6]
- J4862_06520: NAD(P)/FAD-dependent oxidoreductase [K03885; EC 1.6.5.9]
- J4862_05465: transglycosylase domain-containing protein [K05366; EC 2.4.99.28, 3.4.16.4]
- mrdA (J4862_08050): penicillin-binding protein 2 [K05515; EC 3.4.16.4]
- J4862_06505: NAD(P)-dependent oxidoreductase [K28561; EC 1.-.-.-]

Name of this pathway: Metabolic pathways - Porphyromonas sp. oral taxon 275
KEGG pathway porp01100

[Modules complete in this genome]
- Riboflavin biosynthesis, plants and bacteria, GTP => riboflavin/FMN/FAD (M00125)
- De novo pyrimidine biosynthesis, glutamine (+ PRPP) => UMP (M00051)
- beta-Oxidation, acyl-CoA synthesis (M00086)
- CMP-KDO biosynthesis, ribulose-5P => CMP-KDO (M00063)
- C1-unit interconversion, prokaryotes (M00140)
- Glycolysis, core module involving three-carbon compounds (M00002)
- PRPP biosynthesis, ribose-5P => PRPP (M00005)
- Pentose phosphate pathway, oxidative phase, glucose-6P => ribulose-5P (M00006)
- Glycolysis (Embden-Meyerhof pathway), glucose => pyruvate (M00001)
- Cobalamin biosynthesis, cobyrinate a,c-diamide => cobalamin (M00122)
- Glycine cleavage system (M00621)
- Phosphate acetyltransferase-acetate kinase pathway, acetyl-CoA => acetate (M00579)
- Fatty acid biosynthesis, elongation (M00083)
- Pyruvate oxidation, pyruvate => acetyl-CoA (M00307)
- dTDP-L-Rha biosynthesis, Glc-1P => dTDP-L-Rha (M00793)
- GDP-L-Fuc biosynthesis, GDP-Man => GDP-L-Fuc (M01016)
- PreQ1 biosynthesis, GTP => 7-Aminomethyl-7-deazaguanine (M00988)
- UDP-ManNAcA biosynthesis, UDP-GlcNAc => UDP-ManNAcA (M01014)
- GDP-Man biosynthesis, Fru-6P => GDP-Man (M01000)
